Drug metabolism - other enzymes in Listeria monocytogenes serotype 1/2a str. 08-6997
Subsystem of 1196184.3 (emmamglass/PATHGENN), a genome-scale metabolic model of Listeria monocytogenes serotype 1/2a str. 08-6997. It holds 5 reactions and 10 genes.
The model file names no subsystems; reactions are grouped by the subsystem or pathway that their identifiers have in BiGG, VMH, KEGG or MetaCyc, so a group may be only a fragment of its pathway.
The model names genes by KEGG entries, such as lmo:lmo0132. These are probably homologs, not this organism's own genes.

- 6-Thioinosine 5'-monophosphate + H2O + NAD <-> 6-Thioxanthine 5'-monophosphate + NADH + H+ in the cytosol. 6-thioinosine 5'-monophosphate:NAD+ oxidoreductase (EC 1.1.1.205), encoded by lmo:lmo0132 or halp:DOS48_04445 or lmo:lmo2758 or mif:Metin_1180.
- H2O + ATP + L-Glutamine + 6-Thioxanthine 5'-monophosphate <-> 6-Thioguanosine monophosphate + PPi + AMP + L-Glutamate + 3 H+ in the cytosol. 6-Thioxanthine 5'-Monophosphate:L-Glutamine Amido-Ligase (Amp-Forming) (EC 6.3.5.2), encoded by lpp:lpp2859 or lmn:LM5578_1179.
- 5'-Deoxy-5-fluorocytidine + H2O + H+ <-> Doxifluridine + NH3 in the cytosol. 5'-deoxy-5-fluorocytidine aminohydrolase (EC 3.5.4.5), encoded by lmo:lmo1463 or sagp:V193_04415.
- Floxuridine + ATP <-> 5-Fluorodeoxyuridine monophosphate + ADP + H+ in the cytosol. ATP:5-fluorodeoxyuridine 5'-phosphotransferase (EC 2.7.1.21), encoded by lmn:LM5578_2739.
- 5-Fluorouridine + ATP <-> 5-Fluorouridine monophosphate + ADP + H+ in the cytosol. ATP:5-fluorouridine 5'-phosphotransferase (EC 2.7.1.48), encoded by lmo:lmo1497.